One subsystem of Mus musculus (SchroederLabWSU/ecMMU1868-TPS), a genome-scale metabolic model of Mus musculus: 1421 reactions and 65 genes (part 11 of 12).

1222. GTACMPitr (reversible)
   glucuronide-thiomethyl-acetaminophen conjugate [endoplasmic_reticulum] -> glucuronide-thiomethyl-acetaminophen conjugate [cytoplasm]

1223. GTACMPitr
   glucuronide-thiomethyl-acetaminophen conjugate [cytoplasm] -> glucuronide-thiomethyl-acetaminophen conjugate [endoplasmic_reticulum]

1224. Efflux of glucuronide-thiomethyl-acetaminophen conjugate into hepatic vein
   Adenosine Triphosphate [cytoplasm] + glucuronide-thiomethyl-acetaminophen conjugate [cytoplasm] + Water [cytoplasm] -> Adenosine Diphosphate [cytoplasm] + glucuronide-thiomethyl-acetaminophen conjugate [extracellular] + Proton [cytoplasm] + Orthophosphate [cytoplasm]

1225. IBUPGLUCitr
   ibuprofen acyl glucuronide [endoplasmic_reticulum] -> ibuprofen acyl glucuronide [cytoplasm]

1226. IBUPGLUCitr (reversible)
   ibuprofen acyl glucuronide [cytoplasm] -> ibuprofen acyl glucuronide [endoplasmic_reticulum]

1227. Uptake of ibuprofen acyl glucuronide into hepatocytes (reversible)
   ibuprofen acyl glucuronide [cytoplasm] -> ibuprofen acyl glucuronide [extracellular]

1228. Uptake of ibuprofen acyl glucuronide into hepatocytes
   ibuprofen acyl glucuronide [extracellular] -> ibuprofen acyl glucuronide [cytoplasm]

1229. Release of iboprofen acyl glucuronides into the portal blood
   Adenosine Triphosphate [cytoplasm] + Water [cytoplasm] + ibuprofen acyl glucuronide [cytoplasm] -> Adenosine Diphosphate [cytoplasm] + Proton [cytoplasm] + ibuprofen acyl glucuronide [extracellular] + Orthophosphate [cytoplasm]

1230. Glucuronidation of ibuprofen in hepatocytes
   ibuprofen-S [endoplasmic_reticulum] + 0.0116948 prot_P70691 [cytoplasm] + Uridine-5'-Diphosphate-Glucuronate [endoplasmic_reticulum] -> ibuprofen acyl glucuronide [endoplasmic_reticulum] + Uridine Diphosphate [endoplasmic_reticulum]
   Genes: Ugt1a2

1231. Glucuronidation of ibuprofen in hepatocytes
   ibuprofen-S [endoplasmic_reticulum] + 0.0117232 prot_Q6XL46 [cytoplasm] + Uridine-5'-Diphosphate-Glucuronate [endoplasmic_reticulum] -> ibuprofen acyl glucuronide [endoplasmic_reticulum] + Uridine Diphosphate [endoplasmic_reticulum]
   Genes: Ugt1a9

1232. Glucuronidation of ibuprofen in hepatocytes
   ibuprofen-S [endoplasmic_reticulum] + 0.00440014 prot_D3Z7G0 [cytoplasm] + Uridine-5'-Diphosphate-Glucuronate [endoplasmic_reticulum] -> ibuprofen acyl glucuronide [endoplasmic_reticulum] + Uridine Diphosphate [endoplasmic_reticulum]
   Genes: Ugt1a10

1233. Glucuronidation of ibuprofen in hepatocytes
   ibuprofen-S [endoplasmic_reticulum] + 0.0117464 prot_Q3UEI8 [cytoplasm] + Uridine-5'-Diphosphate-Glucuronate [endoplasmic_reticulum] -> ibuprofen acyl glucuronide [endoplasmic_reticulum] + Uridine Diphosphate [endoplasmic_reticulum]
   Genes: Ugt2b35

1234. Glucuronidation of ibuprofen in hepatocytes
   ibuprofen-S [endoplasmic_reticulum] + 0.0113713 prot_B7ZP03 [cytoplasm] + Uridine-5'-Diphosphate-Glucuronate [endoplasmic_reticulum] -> ibuprofen acyl glucuronide [endoplasmic_reticulum] + Uridine Diphosphate [endoplasmic_reticulum]
   Genes: Ugt2b36

1235. Thioesterification of ibuprofen R in hepatocytes
   Adenosine Triphosphate + Coenzyme A + ibuprofen-R + 0.00151309 prot_A0A1B0GRS8 -> Adenosine Monophosphate + ibuprofen-CoA-R form + Diphosphate  (cytoplasm)
   Genes: Acsl1

1236. Chiral conversion of R to S form of iburpofen in hepatocytes
   ibuprofen-CoA-R form + 0.190221 prot_O09174 -> ibuprofen-CoA-S form  (cytoplasm)
   Genes: Amacr

1237. Chiral conversion of R to S form of iburpofen in hepatocytes (reversible)
   ibuprofen-CoA-S form + 0.190221 prot_O09174 -> ibuprofen-CoA-R form  (cytoplasm)
   Genes: Amacr

1238. Hydrolysis of ibuprofen-CoA in hepatocytes
   Water + ibuprofen-CoA-S form + 0.154952 prot_Q6P2K2 -> Coenzyme A + Proton + ibuprofen-S  (cytoplasm)
   Genes: Acot2

1239. IBUP Sitr
   ibuprofen-S [cytoplasm] -> ibuprofen-S [endoplasmic_reticulum]

1240. Oxidation of S-ibuprofen to 1-hydroxy ibuprofen
   Proton [endoplasmic_reticulum] + ibuprofen-S [endoplasmic_reticulum] + Nicotinamide Adenine Dinucleotide Phosphate - Reduced [endoplasmic_reticulum] + Oxygen [endoplasmic_reticulum] + 288.067 prot_D6RJ25 [cytoplasm] -> 1-hydroxy S-ibuprofen [endoplasmic_reticulum] + Water [endoplasmic_reticulum] + Nicotinamide Adenine Dinucleotide Phosphate [endoplasmic_reticulum]
   Genes: Cyp2c66

1241. Oxidation of S-ibuprofen to 1-hydroxy ibuprofen
   Proton [endoplasmic_reticulum] + ibuprofen-S [endoplasmic_reticulum] + Nicotinamide Adenine Dinucleotide Phosphate - Reduced [endoplasmic_reticulum] + Oxygen [endoplasmic_reticulum] + 0.127567 prot_Q148B1 [cytoplasm] -> 1-hydroxy S-ibuprofen [endoplasmic_reticulum] + Water [endoplasmic_reticulum] + Nicotinamide Adenine Dinucleotide Phosphate [endoplasmic_reticulum]
   Genes: Cyp2c65

1242. Oxidation of S-ibuprofen to 2-hydroxy-ibuprofen in heaptocytes
   Proton [endoplasmic_reticulum] + ibuprofen-S [endoplasmic_reticulum] + Nicotinamide Adenine Dinucleotide Phosphate - Reduced [endoplasmic_reticulum] + Oxygen [endoplasmic_reticulum] + 288.067 prot_D6RJ25 [cytoplasm] -> 2-hydroxy-S-ibuprofen [endoplasmic_reticulum] + Water [endoplasmic_reticulum] + Nicotinamide Adenine Dinucleotide Phosphate [endoplasmic_reticulum]
   Genes: Cyp2c66

1243. Oxidation of S-ibuprofen to 2-hydroxy-ibuprofen in heaptocytes
   Proton [endoplasmic_reticulum] + ibuprofen-S [endoplasmic_reticulum] + Nicotinamide Adenine Dinucleotide Phosphate - Reduced [endoplasmic_reticulum] + Oxygen [endoplasmic_reticulum] + 0.304686 prot_Q3UEN8 [cytoplasm] -> 2-hydroxy-S-ibuprofen [endoplasmic_reticulum] + Water [endoplasmic_reticulum] + Nicotinamide Adenine Dinucleotide Phosphate [endoplasmic_reticulum]
   Genes: Cyp3a11

1244. Oxidation of S-ibuprofen to 2-hydroxy-ibuprofen in heaptocytes
   Proton [endoplasmic_reticulum] + ibuprofen-S [endoplasmic_reticulum] + Nicotinamide Adenine Dinucleotide Phosphate - Reduced [endoplasmic_reticulum] + Oxygen [endoplasmic_reticulum] + 0.228801 prot_A0A0G2JE14 [cytoplasm] -> 2-hydroxy-S-ibuprofen [endoplasmic_reticulum] + Water [endoplasmic_reticulum] + Nicotinamide Adenine Dinucleotide Phosphate [endoplasmic_reticulum]
   Genes: Cyp3a59

1245. Oxidation of S-ibuprofen to 2-hydroxy-ibuprofen in heaptocytes
   Proton [endoplasmic_reticulum] + ibuprofen-S [endoplasmic_reticulum] + Nicotinamide Adenine Dinucleotide Phosphate - Reduced [endoplasmic_reticulum] + Oxygen [endoplasmic_reticulum] + 1.23229 prot_D3YYZ0 [cytoplasm] -> 2-hydroxy-S-ibuprofen [endoplasmic_reticulum] + Water [endoplasmic_reticulum] + Nicotinamide Adenine Dinucleotide Phosphate [endoplasmic_reticulum]
   Genes: Cyp3a57

1246. Oxidation of S-ibuprofen to 2-hydroxy-ibuprofen in heaptocytes
   Proton [endoplasmic_reticulum] + ibuprofen-S [endoplasmic_reticulum] + Nicotinamide Adenine Dinucleotide Phosphate - Reduced [endoplasmic_reticulum] + Oxygen [endoplasmic_reticulum] + 0.224103 prot_Q9JMA7 [cytoplasm] -> 2-hydroxy-S-ibuprofen [endoplasmic_reticulum] + Water [endoplasmic_reticulum] + Nicotinamide Adenine Dinucleotide Phosphate [endoplasmic_reticulum]
   Genes: Cyp3a41b

1247. Oxidation of S-ibuprofen to 2-hydroxy-ibuprofen in heaptocytes
   Proton [endoplasmic_reticulum] + ibuprofen-S [endoplasmic_reticulum] + Nicotinamide Adenine Dinucleotide Phosphate - Reduced [endoplasmic_reticulum] + Oxygen [endoplasmic_reticulum] + 0.127567 prot_Q148B1 [cytoplasm] -> 2-hydroxy-S-ibuprofen [endoplasmic_reticulum] + Water [endoplasmic_reticulum] + Nicotinamide Adenine Dinucleotide Phosphate [endoplasmic_reticulum]
   Genes: Cyp2c65

1248. Oxidation of S-ibuprofen to 2-hydroxy-ibuprofen in heaptocytes
   Proton [endoplasmic_reticulum] + ibuprofen-S [endoplasmic_reticulum] + Nicotinamide Adenine Dinucleotide Phosphate - Reduced [endoplasmic_reticulum] + Oxygen [endoplasmic_reticulum] + 0.127608 prot_P56655 [cytoplasm] -> 2-hydroxy-S-ibuprofen [endoplasmic_reticulum] + Water [endoplasmic_reticulum] + Nicotinamide Adenine Dinucleotide Phosphate [endoplasmic_reticulum]
   Genes: Cyp2c38

1249. Oxidation of S-ibuprofen to 2-hydroxy-ibuprofen in heaptocytes
   Proton [endoplasmic_reticulum] + ibuprofen-S [endoplasmic_reticulum] + Nicotinamide Adenine Dinucleotide Phosphate - Reduced [endoplasmic_reticulum] + Oxygen [endoplasmic_reticulum] + 0.126443 prot_Q64458 [cytoplasm] -> 2-hydroxy-S-ibuprofen [endoplasmic_reticulum] + Water [endoplasmic_reticulum] + Nicotinamide Adenine Dinucleotide Phosphate [endoplasmic_reticulum]
   Genes: Cyp2c29

1250. Oxidation of S-ibuprofen to 2-hydroxy-ibuprofen in heaptocytes
   Proton [endoplasmic_reticulum] + ibuprofen-S [endoplasmic_reticulum] + Nicotinamide Adenine Dinucleotide Phosphate - Reduced [endoplasmic_reticulum] + Oxygen [endoplasmic_reticulum] + 0.126695 prot_P56656 [cytoplasm] -> 2-hydroxy-S-ibuprofen [endoplasmic_reticulum] + Water [endoplasmic_reticulum] + Nicotinamide Adenine Dinucleotide Phosphate [endoplasmic_reticulum]
   Genes: Cyp2c39

1251. Oxidation of S-ibuprofen to 2-hydroxy-ibuprofen in heaptocytes
   Proton [endoplasmic_reticulum] + ibuprofen-S [endoplasmic_reticulum] + Nicotinamide Adenine Dinucleotide Phosphate - Reduced [endoplasmic_reticulum] + Oxygen [endoplasmic_reticulum] + 0.13059 prot_D3Z707 [cytoplasm] -> 2-hydroxy-S-ibuprofen [endoplasmic_reticulum] + Water [endoplasmic_reticulum] + Nicotinamide Adenine Dinucleotide Phosphate [endoplasmic_reticulum]
   Genes: Cyp3a25

1252. Oxidation of S-ibuprofen to 2-hydroxy-ibuprofen in heaptocytes
   Proton [endoplasmic_reticulum] + ibuprofen-S [endoplasmic_reticulum] + Nicotinamide Adenine Dinucleotide Phosphate - Reduced [endoplasmic_reticulum] + Oxygen [endoplasmic_reticulum] + 0.526455 prot_Q3UW87 [cytoplasm] -> 2-hydroxy-S-ibuprofen [endoplasmic_reticulum] + Water [endoplasmic_reticulum] + Nicotinamide Adenine Dinucleotide Phosphate [endoplasmic_reticulum]
   Genes: Cyp3a13

1253. Oxidation of S-ibuprofen to 2-hydroxy-ibuprofen in heaptocytes
   Proton [endoplasmic_reticulum] + ibuprofen-S [endoplasmic_reticulum] + Nicotinamide Adenine Dinucleotide Phosphate - Reduced [endoplasmic_reticulum] + Oxygen [endoplasmic_reticulum] + 0.357375 prot_Q2KHL4 [cytoplasm] -> 2-hydroxy-S-ibuprofen [endoplasmic_reticulum] + Water [endoplasmic_reticulum] + Nicotinamide Adenine Dinucleotide Phosphate [endoplasmic_reticulum]
   Genes: Cyp3a16

1254. Oxidation of S-ibuprofen to 2-hydroxy-ibuprofen in heaptocytes
   Proton [endoplasmic_reticulum] + ibuprofen-S [endoplasmic_reticulum] + Nicotinamide Adenine Dinucleotide Phosphate - Reduced [endoplasmic_reticulum] + Oxygen [endoplasmic_reticulum] + 3.34191 prot_Q9EQW4 [cytoplasm] -> 2-hydroxy-S-ibuprofen [endoplasmic_reticulum] + Water [endoplasmic_reticulum] + Nicotinamide Adenine Dinucleotide Phosphate [endoplasmic_reticulum]
   Genes: Cyp3a44

1255. Oxidation of S-ibuprofen to 3-hydroxy-ibuprofen in heaptocytes
   Proton [endoplasmic_reticulum] + ibuprofen-S [endoplasmic_reticulum] + Nicotinamide Adenine Dinucleotide Phosphate - Reduced [endoplasmic_reticulum] + Oxygen [endoplasmic_reticulum] + 288.067 prot_D6RJ25 [cytoplasm] -> 3-hydroxy S-ibuprofen [endoplasmic_reticulum] + Water [endoplasmic_reticulum] + Nicotinamide Adenine Dinucleotide Phosphate [endoplasmic_reticulum]
   Genes: Cyp2c66

1256. Oxidation of S-ibuprofen to 3-hydroxy-ibuprofen in heaptocytes
   Proton [endoplasmic_reticulum] + ibuprofen-S [endoplasmic_reticulum] + Nicotinamide Adenine Dinucleotide Phosphate - Reduced [endoplasmic_reticulum] + Oxygen [endoplasmic_reticulum] + 0.304686 prot_Q3UEN8 [cytoplasm] -> 3-hydroxy S-ibuprofen [endoplasmic_reticulum] + Water [endoplasmic_reticulum] + Nicotinamide Adenine Dinucleotide Phosphate [endoplasmic_reticulum]
   Genes: Cyp3a11

1257. Oxidation of S-ibuprofen to 3-hydroxy-ibuprofen in heaptocytes
   Proton [endoplasmic_reticulum] + ibuprofen-S [endoplasmic_reticulum] + Nicotinamide Adenine Dinucleotide Phosphate - Reduced [endoplasmic_reticulum] + Oxygen [endoplasmic_reticulum] + 0.228801 prot_A0A0G2JE14 [cytoplasm] -> 3-hydroxy S-ibuprofen [endoplasmic_reticulum] + Water [endoplasmic_reticulum] + Nicotinamide Adenine Dinucleotide Phosphate [endoplasmic_reticulum]
   Genes: Cyp3a59

1258. Oxidation of S-ibuprofen to 3-hydroxy-ibuprofen in heaptocytes
   Proton [endoplasmic_reticulum] + ibuprofen-S [endoplasmic_reticulum] + Nicotinamide Adenine Dinucleotide Phosphate - Reduced [endoplasmic_reticulum] + Oxygen [endoplasmic_reticulum] + 1.23229 prot_D3YYZ0 [cytoplasm] -> 3-hydroxy S-ibuprofen [endoplasmic_reticulum] + Water [endoplasmic_reticulum] + Nicotinamide Adenine Dinucleotide Phosphate [endoplasmic_reticulum]
   Genes: Cyp3a57

1259. Oxidation of S-ibuprofen to 3-hydroxy-ibuprofen in heaptocytes
   Proton [endoplasmic_reticulum] + ibuprofen-S [endoplasmic_reticulum] + Nicotinamide Adenine Dinucleotide Phosphate - Reduced [endoplasmic_reticulum] + Oxygen [endoplasmic_reticulum] + 0.224103 prot_Q9JMA7 [cytoplasm] -> 3-hydroxy S-ibuprofen [endoplasmic_reticulum] + Water [endoplasmic_reticulum] + Nicotinamide Adenine Dinucleotide Phosphate [endoplasmic_reticulum]
   Genes: Cyp3a41b

1260. Oxidation of S-ibuprofen to 3-hydroxy-ibuprofen in heaptocytes
   Proton [endoplasmic_reticulum] + ibuprofen-S [endoplasmic_reticulum] + Nicotinamide Adenine Dinucleotide Phosphate - Reduced [endoplasmic_reticulum] + Oxygen [endoplasmic_reticulum] + 0.127567 prot_Q148B1 [cytoplasm] -> 3-hydroxy S-ibuprofen [endoplasmic_reticulum] + Water [endoplasmic_reticulum] + Nicotinamide Adenine Dinucleotide Phosphate [endoplasmic_reticulum]
   Genes: Cyp2c65

1261. Oxidation of S-ibuprofen to 3-hydroxy-ibuprofen in heaptocytes
   Proton [endoplasmic_reticulum] + ibuprofen-S [endoplasmic_reticulum] + Nicotinamide Adenine Dinucleotide Phosphate - Reduced [endoplasmic_reticulum] + Oxygen [endoplasmic_reticulum] + 0.127608 prot_P56655 [cytoplasm] -> 3-hydroxy S-ibuprofen [endoplasmic_reticulum] + Water [endoplasmic_reticulum] + Nicotinamide Adenine Dinucleotide Phosphate [endoplasmic_reticulum]
   Genes: Cyp2c38

1262. Oxidation of S-ibuprofen to 3-hydroxy-ibuprofen in heaptocytes
   Proton [endoplasmic_reticulum] + ibuprofen-S [endoplasmic_reticulum] + Nicotinamide Adenine Dinucleotide Phosphate - Reduced [endoplasmic_reticulum] + Oxygen [endoplasmic_reticulum] + 0.126443 prot_Q64458 [cytoplasm] -> 3-hydroxy S-ibuprofen [endoplasmic_reticulum] + Water [endoplasmic_reticulum] + Nicotinamide Adenine Dinucleotide Phosphate [endoplasmic_reticulum]
   Genes: Cyp2c29

1263. Oxidation of S-ibuprofen to 3-hydroxy-ibuprofen in heaptocytes
   Proton [endoplasmic_reticulum] + ibuprofen-S [endoplasmic_reticulum] + Nicotinamide Adenine Dinucleotide Phosphate - Reduced [endoplasmic_reticulum] + Oxygen [endoplasmic_reticulum] + 0.126695 prot_P56656 [cytoplasm] -> 3-hydroxy S-ibuprofen [endoplasmic_reticulum] + Water [endoplasmic_reticulum] + Nicotinamide Adenine Dinucleotide Phosphate [endoplasmic_reticulum]
   Genes: Cyp2c39

1264. Oxidation of S-ibuprofen to 3-hydroxy-ibuprofen in heaptocytes
   Proton [endoplasmic_reticulum] + ibuprofen-S [endoplasmic_reticulum] + Nicotinamide Adenine Dinucleotide Phosphate - Reduced [endoplasmic_reticulum] + Oxygen [endoplasmic_reticulum] + 0.13059 prot_D3Z707 [cytoplasm] -> 3-hydroxy S-ibuprofen [endoplasmic_reticulum] + Water [endoplasmic_reticulum] + Nicotinamide Adenine Dinucleotide Phosphate [endoplasmic_reticulum]
   Genes: Cyp3a25

1265. Oxidation of S-ibuprofen to 3-hydroxy-ibuprofen in heaptocytes
   Proton [endoplasmic_reticulum] + ibuprofen-S [endoplasmic_reticulum] + Nicotinamide Adenine Dinucleotide Phosphate - Reduced [endoplasmic_reticulum] + Oxygen [endoplasmic_reticulum] + 0.526455 prot_Q3UW87 [cytoplasm] -> 3-hydroxy S-ibuprofen [endoplasmic_reticulum] + Water [endoplasmic_reticulum] + Nicotinamide Adenine Dinucleotide Phosphate [endoplasmic_reticulum]
   Genes: Cyp3a13

1266. Oxidation of S-ibuprofen to 3-hydroxy-ibuprofen in heaptocytes
   Proton [endoplasmic_reticulum] + ibuprofen-S [endoplasmic_reticulum] + Nicotinamide Adenine Dinucleotide Phosphate - Reduced [endoplasmic_reticulum] + Oxygen [endoplasmic_reticulum] + 0.357375 prot_Q2KHL4 [cytoplasm] -> 3-hydroxy S-ibuprofen [endoplasmic_reticulum] + Water [endoplasmic_reticulum] + Nicotinamide Adenine Dinucleotide Phosphate [endoplasmic_reticulum]
   Genes: Cyp3a16

1267. Oxidation of S-ibuprofen to 3-hydroxy-ibuprofen in heaptocytes
   Proton [endoplasmic_reticulum] + ibuprofen-S [endoplasmic_reticulum] + Nicotinamide Adenine Dinucleotide Phosphate - Reduced [endoplasmic_reticulum] + Oxygen [endoplasmic_reticulum] + 3.34191 prot_Q9EQW4 [cytoplasm] -> 3-hydroxy S-ibuprofen [endoplasmic_reticulum] + Water [endoplasmic_reticulum] + Nicotinamide Adenine Dinucleotide Phosphate [endoplasmic_reticulum]
   Genes: Cyp3a44

1268. IBUP Sitr (reversible)
   ibuprofen-S [endoplasmic_reticulum] -> ibuprofen-S [cytoplasm]

1269. Biliary excretion of ibuprofen from hepatocytes
   Adenosine Triphosphate [cytoplasm] + Water [cytoplasm] + ibuprofen-S [cytoplasm] -> Adenosine Diphosphate [cytoplasm] + Proton [cytoplasm] + ibuprofen-S [extracellular] + Orthophosphate [cytoplasm]

1270. Uptake of ibuprofen-S into hepatocytes
   ibuprofen-S [extracellular] + Urate [cytoplasm] -> ibuprofen-S [cytoplasm] + Urate [extracellular]

1271. Uptake of ibuprofen-S into hepatocytes (reversible)
   ibuprofen-S [cytoplasm] + Urate [extracellular] -> ibuprofen-S [extracellular] + Urate [cytoplasm]

1272. Passive diffusion of ibuprofen S
   ibuprofen-S [extracellular] -> ibuprofen-S [cytoplasm]

1273. Passive diffusion of ibuprofen S (reversible)
   ibuprofen-S [cytoplasm] -> ibuprofen-S [extracellular]

1274. Uptake of ibuprofen-R into hepatocytes
   ibuprofen-R [extracellular] + Urate [cytoplasm] -> ibuprofen-R [cytoplasm] + Urate [extracellular]

1275. IBUP Ritr
   ibuprofen-R [cytoplasm] -> ibuprofen-R [endoplasmic_reticulum]

1276. Oxidation of R-ibuprofen to 2-hydroxy-ibuprofen in heaptocytes
   Proton [endoplasmic_reticulum] + ibuprofen-R [endoplasmic_reticulum] + Nicotinamide Adenine Dinucleotide Phosphate - Reduced [endoplasmic_reticulum] + Oxygen [endoplasmic_reticulum] + 288.067 prot_D6RJ25 [cytoplasm] -> 2-hydroxy-R-ibuprofen [endoplasmic_reticulum] + Water [endoplasmic_reticulum] + Nicotinamide Adenine Dinucleotide Phosphate [endoplasmic_reticulum]
   Genes: Cyp2c66

1277. Oxidation of R-ibuprofen to 2-hydroxy-ibuprofen in heaptocytes
   Proton [endoplasmic_reticulum] + ibuprofen-R [endoplasmic_reticulum] + Nicotinamide Adenine Dinucleotide Phosphate - Reduced [endoplasmic_reticulum] + Oxygen [endoplasmic_reticulum] + 0.304686 prot_Q3UEN8 [cytoplasm] -> 2-hydroxy-R-ibuprofen [endoplasmic_reticulum] + Water [endoplasmic_reticulum] + Nicotinamide Adenine Dinucleotide Phosphate [endoplasmic_reticulum]
   Genes: Cyp3a11

1278. Oxidation of R-ibuprofen to 2-hydroxy-ibuprofen in heaptocytes
   Proton [endoplasmic_reticulum] + ibuprofen-R [endoplasmic_reticulum] + Nicotinamide Adenine Dinucleotide Phosphate - Reduced [endoplasmic_reticulum] + Oxygen [endoplasmic_reticulum] + 0.228801 prot_A0A0G2JE14 [cytoplasm] -> 2-hydroxy-R-ibuprofen [endoplasmic_reticulum] + Water [endoplasmic_reticulum] + Nicotinamide Adenine Dinucleotide Phosphate [endoplasmic_reticulum]
   Genes: Cyp3a59

1279. Oxidation of R-ibuprofen to 2-hydroxy-ibuprofen in heaptocytes
   Proton [endoplasmic_reticulum] + ibuprofen-R [endoplasmic_reticulum] + Nicotinamide Adenine Dinucleotide Phosphate - Reduced [endoplasmic_reticulum] + Oxygen [endoplasmic_reticulum] + 1.23229 prot_D3YYZ0 [cytoplasm] -> 2-hydroxy-R-ibuprofen [endoplasmic_reticulum] + Water [endoplasmic_reticulum] + Nicotinamide Adenine Dinucleotide Phosphate [endoplasmic_reticulum]
   Genes: Cyp3a57

1280. Oxidation of R-ibuprofen to 2-hydroxy-ibuprofen in heaptocytes
   Proton [endoplasmic_reticulum] + ibuprofen-R [endoplasmic_reticulum] + Nicotinamide Adenine Dinucleotide Phosphate - Reduced [endoplasmic_reticulum] + Oxygen [endoplasmic_reticulum] + 0.224103 prot_Q9JMA7 [cytoplasm] -> 2-hydroxy-R-ibuprofen [endoplasmic_reticulum] + Water [endoplasmic_reticulum] + Nicotinamide Adenine Dinucleotide Phosphate [endoplasmic_reticulum]
   Genes: Cyp3a41b

1281. Oxidation of R-ibuprofen to 2-hydroxy-ibuprofen in heaptocytes
   Proton [endoplasmic_reticulum] + ibuprofen-R [endoplasmic_reticulum] + Nicotinamide Adenine Dinucleotide Phosphate - Reduced [endoplasmic_reticulum] + Oxygen [endoplasmic_reticulum] + 0.127567 prot_Q148B1 [cytoplasm] -> 2-hydroxy-R-ibuprofen [endoplasmic_reticulum] + Water [endoplasmic_reticulum] + Nicotinamide Adenine Dinucleotide Phosphate [endoplasmic_reticulum]
   Genes: Cyp2c65

1282. Oxidation of R-ibuprofen to 2-hydroxy-ibuprofen in heaptocytes
   Proton [endoplasmic_reticulum] + ibuprofen-R [endoplasmic_reticulum] + Nicotinamide Adenine Dinucleotide Phosphate - Reduced [endoplasmic_reticulum] + Oxygen [endoplasmic_reticulum] + 0.127608 prot_P56655 [cytoplasm] -> 2-hydroxy-R-ibuprofen [endoplasmic_reticulum] + Water [endoplasmic_reticulum] + Nicotinamide Adenine Dinucleotide Phosphate [endoplasmic_reticulum]
   Genes: Cyp2c38

1283. Oxidation of R-ibuprofen to 2-hydroxy-ibuprofen in heaptocytes
   Proton [endoplasmic_reticulum] + ibuprofen-R [endoplasmic_reticulum] + Nicotinamide Adenine Dinucleotide Phosphate - Reduced [endoplasmic_reticulum] + Oxygen [endoplasmic_reticulum] + 0.126443 prot_Q64458 [cytoplasm] -> 2-hydroxy-R-ibuprofen [endoplasmic_reticulum] + Water [endoplasmic_reticulum] + Nicotinamide Adenine Dinucleotide Phosphate [endoplasmic_reticulum]
   Genes: Cyp2c29

1284. Oxidation of R-ibuprofen to 2-hydroxy-ibuprofen in heaptocytes
   Proton [endoplasmic_reticulum] + ibuprofen-R [endoplasmic_reticulum] + Nicotinamide Adenine Dinucleotide Phosphate - Reduced [endoplasmic_reticulum] + Oxygen [endoplasmic_reticulum] + 0.126695 prot_P56656 [cytoplasm] -> 2-hydroxy-R-ibuprofen [endoplasmic_reticulum] + Water [endoplasmic_reticulum] + Nicotinamide Adenine Dinucleotide Phosphate [endoplasmic_reticulum]
   Genes: Cyp2c39

1285. Oxidation of R-ibuprofen to 2-hydroxy-ibuprofen in heaptocytes
   Proton [endoplasmic_reticulum] + ibuprofen-R [endoplasmic_reticulum] + Nicotinamide Adenine Dinucleotide Phosphate - Reduced [endoplasmic_reticulum] + Oxygen [endoplasmic_reticulum] + 0.13059 prot_D3Z707 [cytoplasm] -> 2-hydroxy-R-ibuprofen [endoplasmic_reticulum] + Water [endoplasmic_reticulum] + Nicotinamide Adenine Dinucleotide Phosphate [endoplasmic_reticulum]
   Genes: Cyp3a25

1286. Oxidation of R-ibuprofen to 2-hydroxy-ibuprofen in heaptocytes
   Proton [endoplasmic_reticulum] + ibuprofen-R [endoplasmic_reticulum] + Nicotinamide Adenine Dinucleotide Phosphate - Reduced [endoplasmic_reticulum] + Oxygen [endoplasmic_reticulum] + 0.526455 prot_Q3UW87 [cytoplasm] -> 2-hydroxy-R-ibuprofen [endoplasmic_reticulum] + Water [endoplasmic_reticulum] + Nicotinamide Adenine Dinucleotide Phosphate [endoplasmic_reticulum]
   Genes: Cyp3a13

1287. Oxidation of R-ibuprofen to 2-hydroxy-ibuprofen in heaptocytes
   Proton [endoplasmic_reticulum] + ibuprofen-R [endoplasmic_reticulum] + Nicotinamide Adenine Dinucleotide Phosphate - Reduced [endoplasmic_reticulum] + Oxygen [endoplasmic_reticulum] + 0.357375 prot_Q2KHL4 [cytoplasm] -> 2-hydroxy-R-ibuprofen [endoplasmic_reticulum] + Water [endoplasmic_reticulum] + Nicotinamide Adenine Dinucleotide Phosphate [endoplasmic_reticulum]
   Genes: Cyp3a16

1288. Oxidation of R-ibuprofen to 2-hydroxy-ibuprofen in heaptocytes
   Proton [endoplasmic_reticulum] + ibuprofen-R [endoplasmic_reticulum] + Nicotinamide Adenine Dinucleotide Phosphate - Reduced [endoplasmic_reticulum] + Oxygen [endoplasmic_reticulum] + 3.34191 prot_Q9EQW4 [cytoplasm] -> 2-hydroxy-R-ibuprofen [endoplasmic_reticulum] + Water [endoplasmic_reticulum] + Nicotinamide Adenine Dinucleotide Phosphate [endoplasmic_reticulum]
   Genes: Cyp3a44

1289. Oxidation of R-ibuprofen to 3-hydroxy-ibuprofen in heaptocytes
   Proton [endoplasmic_reticulum] + ibuprofen-R [endoplasmic_reticulum] + Nicotinamide Adenine Dinucleotide Phosphate - Reduced [endoplasmic_reticulum] + Oxygen [endoplasmic_reticulum] + 288.067 prot_D6RJ25 [cytoplasm] -> 3-hydroxy R-ibuprofen [endoplasmic_reticulum] + Water [endoplasmic_reticulum] + Nicotinamide Adenine Dinucleotide Phosphate [endoplasmic_reticulum]
   Genes: Cyp2c66

1290. Oxidation of R-ibuprofen to 3-hydroxy-ibuprofen in heaptocytes
   Proton [endoplasmic_reticulum] + ibuprofen-R [endoplasmic_reticulum] + Nicotinamide Adenine Dinucleotide Phosphate - Reduced [endoplasmic_reticulum] + Oxygen [endoplasmic_reticulum] + 0.304686 prot_Q3UEN8 [cytoplasm] -> 3-hydroxy R-ibuprofen [endoplasmic_reticulum] + Water [endoplasmic_reticulum] + Nicotinamide Adenine Dinucleotide Phosphate [endoplasmic_reticulum]
   Genes: Cyp3a11

1291. Oxidation of R-ibuprofen to 3-hydroxy-ibuprofen in heaptocytes
   Proton [endoplasmic_reticulum] + ibuprofen-R [endoplasmic_reticulum] + Nicotinamide Adenine Dinucleotide Phosphate - Reduced [endoplasmic_reticulum] + Oxygen [endoplasmic_reticulum] + 0.228801 prot_A0A0G2JE14 [cytoplasm] -> 3-hydroxy R-ibuprofen [endoplasmic_reticulum] + Water [endoplasmic_reticulum] + Nicotinamide Adenine Dinucleotide Phosphate [endoplasmic_reticulum]
   Genes: Cyp3a59

1292. Oxidation of R-ibuprofen to 3-hydroxy-ibuprofen in heaptocytes
   Proton [endoplasmic_reticulum] + ibuprofen-R [endoplasmic_reticulum] + Nicotinamide Adenine Dinucleotide Phosphate - Reduced [endoplasmic_reticulum] + Oxygen [endoplasmic_reticulum] + 1.23229 prot_D3YYZ0 [cytoplasm] -> 3-hydroxy R-ibuprofen [endoplasmic_reticulum] + Water [endoplasmic_reticulum] + Nicotinamide Adenine Dinucleotide Phosphate [endoplasmic_reticulum]
   Genes: Cyp3a57

1293. Oxidation of R-ibuprofen to 3-hydroxy-ibuprofen in heaptocytes
   Proton [endoplasmic_reticulum] + ibuprofen-R [endoplasmic_reticulum] + Nicotinamide Adenine Dinucleotide Phosphate - Reduced [endoplasmic_reticulum] + Oxygen [endoplasmic_reticulum] + 0.224103 prot_Q9JMA7 [cytoplasm] -> 3-hydroxy R-ibuprofen [endoplasmic_reticulum] + Water [endoplasmic_reticulum] + Nicotinamide Adenine Dinucleotide Phosphate [endoplasmic_reticulum]
   Genes: Cyp3a41b

1294. Oxidation of R-ibuprofen to 3-hydroxy-ibuprofen in heaptocytes
   Proton [endoplasmic_reticulum] + ibuprofen-R [endoplasmic_reticulum] + Nicotinamide Adenine Dinucleotide Phosphate - Reduced [endoplasmic_reticulum] + Oxygen [endoplasmic_reticulum] + 0.127567 prot_Q148B1 [cytoplasm] -> 3-hydroxy R-ibuprofen [endoplasmic_reticulum] + Water [endoplasmic_reticulum] + Nicotinamide Adenine Dinucleotide Phosphate [endoplasmic_reticulum]
   Genes: Cyp2c65

1295. Oxidation of R-ibuprofen to 3-hydroxy-ibuprofen in heaptocytes
   Proton [endoplasmic_reticulum] + ibuprofen-R [endoplasmic_reticulum] + Nicotinamide Adenine Dinucleotide Phosphate - Reduced [endoplasmic_reticulum] + Oxygen [endoplasmic_reticulum] + 0.127608 prot_P56655 [cytoplasm] -> 3-hydroxy R-ibuprofen [endoplasmic_reticulum] + Water [endoplasmic_reticulum] + Nicotinamide Adenine Dinucleotide Phosphate [endoplasmic_reticulum]
   Genes: Cyp2c38

1296. Oxidation of R-ibuprofen to 3-hydroxy-ibuprofen in heaptocytes
   Proton [endoplasmic_reticulum] + ibuprofen-R [endoplasmic_reticulum] + Nicotinamide Adenine Dinucleotide Phosphate - Reduced [endoplasmic_reticulum] + Oxygen [endoplasmic_reticulum] + 0.126443 prot_Q64458 [cytoplasm] -> 3-hydroxy R-ibuprofen [endoplasmic_reticulum] + Water [endoplasmic_reticulum] + Nicotinamide Adenine Dinucleotide Phosphate [endoplasmic_reticulum]
   Genes: Cyp2c29

1297. Oxidation of R-ibuprofen to 3-hydroxy-ibuprofen in heaptocytes
   Proton [endoplasmic_reticulum] + ibuprofen-R [endoplasmic_reticulum] + Nicotinamide Adenine Dinucleotide Phosphate - Reduced [endoplasmic_reticulum] + Oxygen [endoplasmic_reticulum] + 0.126695 prot_P56656 [cytoplasm] -> 3-hydroxy R-ibuprofen [endoplasmic_reticulum] + Water [endoplasmic_reticulum] + Nicotinamide Adenine Dinucleotide Phosphate [endoplasmic_reticulum]
   Genes: Cyp2c39

1298. Oxidation of R-ibuprofen to 3-hydroxy-ibuprofen in heaptocytes
   Proton [endoplasmic_reticulum] + ibuprofen-R [endoplasmic_reticulum] + Nicotinamide Adenine Dinucleotide Phosphate - Reduced [endoplasmic_reticulum] + Oxygen [endoplasmic_reticulum] + 0.13059 prot_D3Z707 [cytoplasm] -> 3-hydroxy R-ibuprofen [endoplasmic_reticulum] + Water [endoplasmic_reticulum] + Nicotinamide Adenine Dinucleotide Phosphate [endoplasmic_reticulum]
   Genes: Cyp3a25

1299. Oxidation of R-ibuprofen to 3-hydroxy-ibuprofen in heaptocytes
   Proton [endoplasmic_reticulum] + ibuprofen-R [endoplasmic_reticulum] + Nicotinamide Adenine Dinucleotide Phosphate - Reduced [endoplasmic_reticulum] + Oxygen [endoplasmic_reticulum] + 0.526455 prot_Q3UW87 [cytoplasm] -> 3-hydroxy R-ibuprofen [endoplasmic_reticulum] + Water [endoplasmic_reticulum] + Nicotinamide Adenine Dinucleotide Phosphate [endoplasmic_reticulum]
   Genes: Cyp3a13

1300. Oxidation of R-ibuprofen to 3-hydroxy-ibuprofen in heaptocytes
   Proton [endoplasmic_reticulum] + ibuprofen-R [endoplasmic_reticulum] + Nicotinamide Adenine Dinucleotide Phosphate - Reduced [endoplasmic_reticulum] + Oxygen [endoplasmic_reticulum] + 0.357375 prot_Q2KHL4 [cytoplasm] -> 3-hydroxy R-ibuprofen [endoplasmic_reticulum] + Water [endoplasmic_reticulum] + Nicotinamide Adenine Dinucleotide Phosphate [endoplasmic_reticulum]
   Genes: Cyp3a16

1301. Oxidation of R-ibuprofen to 3-hydroxy-ibuprofen in heaptocytes
   Proton [endoplasmic_reticulum] + ibuprofen-R [endoplasmic_reticulum] + Nicotinamide Adenine Dinucleotide Phosphate - Reduced [endoplasmic_reticulum] + Oxygen [endoplasmic_reticulum] + 3.34191 prot_Q9EQW4 [cytoplasm] -> 3-hydroxy R-ibuprofen [endoplasmic_reticulum] + Water [endoplasmic_reticulum] + Nicotinamide Adenine Dinucleotide Phosphate [endoplasmic_reticulum]
   Genes: Cyp3a44

1302. IBUP Ritr (reversible)
   ibuprofen-R [endoplasmic_reticulum] -> ibuprofen-R [cytoplasm]

1303. Uptake of ibuprofen-R into hepatocytes (reversible)
   ibuprofen-R [cytoplasm] + Urate [extracellular] -> ibuprofen-R [extracellular] + Urate [cytoplasm]

1304. Passive diffusion of ibuprofen R
   ibuprofen-R [extracellular] -> ibuprofen-R [cytoplasm]

1305. Passive diffusion of ibuprofen R (reversible)
   ibuprofen-R [cytoplasm] -> ibuprofen-R [extracellular]

1306. Hydrolysis of ibuprofen-CoA in hepatocytes
   Water + ibuprofen-CoA-S form + 0.0567167 prot_A0A1Y7VK62 -> Coenzyme A + Proton + ibuprofen-S  (cytoplasm)
   Genes: Acot4

1307. Hydrolysis of ibuprofen-CoA in hepatocytes
   Water + ibuprofen-CoA-S form + 0.0369985 prot_G3UXJ8 -> Coenzyme A + Proton + ibuprofen-S  (cytoplasm)
   Genes: Acot8

1308. Hydrolysis of ibuprofen-CoA in hepatocytes
   Water + ibuprofen-CoA-S form + 0.0368425 prot_E0CXP8 -> Coenzyme A + Proton + ibuprofen-S  (cytoplasm)
   Genes: Acot11

1309. Taurine conjugation of S-ibuprofen
   ibuprofen-CoA-S form + 0.910841 prot_standard + Taurine -> Coenzyme A + Proton + taurine conjugate of S-ibuprofen  (cytoplasm)

1310. Release of taurine conjugate of S-ibuprofen into hepatic vein
   taurine conjugate of S-ibuprofen [cytoplasm] -> taurine conjugate of S-ibuprofen [extracellular]

1311. Release of taurine conjugate of S-ibuprofen into hepatic vein (reversible)
   taurine conjugate of S-ibuprofen [extracellular] -> taurine conjugate of S-ibuprofen [cytoplasm]

1312. LSTNitr (reversible)
   Losartan [endoplasmic_reticulum] -> Losartan [cytoplasm]

1313. Reconversion of open acid form to lactone form of lovastatin
   Adenosine Triphosphate + lovastatin-hydroxyacid form + 0.910841 prot_standard -> Adenosine Monophosphate + lovastatin lactone form + Diphosphate  (cytoplasm)

1314. Conversion of pro-durg lovastatin to active hydroxyacid form in hepatocytes
   Water + lovastatin lactone form + 1.55739 prot_Q99JS7 -> Proton + lovastatin-hydroxyacid form  (cytoplasm)
   Genes: Pon3

1315. LVSTACIDitr
   lovastatin-hydroxyacid form [cytoplasm] -> lovastatin-hydroxyacid form [endoplasmic_reticulum]

1316. LVSTACIDitr (reversible)
   lovastatin-hydroxyacid form [endoplasmic_reticulum] -> lovastatin-hydroxyacid form [cytoplasm]

1317. Efflux of lovastatin acid by P-gp from the enterocytes into lumen
   Adenosine Triphosphate [cytoplasm] + Water [cytoplasm] + lovastatin-hydroxyacid form [cytoplasm] + 0.670853 prot_A0A0G2JF49 [cytoplasm] -> Adenosine Diphosphate [cytoplasm] + Proton [cytoplasm] + lovastatin-hydroxyacid form [extracellular] + Orthophosphate [cytoplasm]
   Genes: Abcb1b

1318. Hydroxylation of lovastatin-hydroxyacid form to 6-beta-hydroxy-lovastatin-acid form
   Proton [endoplasmic_reticulum] + lovastatin-hydroxyacid form [endoplasmic_reticulum] + Nicotinamide Adenine Dinucleotide Phosphate - Reduced [endoplasmic_reticulum] + Oxygen [endoplasmic_reticulum] + 0.13059 prot_D3Z707 [cytoplasm] -> 6'-beta-hydroxy-lovastatin-acid form [endoplasmic_reticulum] + Water [endoplasmic_reticulum] + Nicotinamide Adenine Dinucleotide Phosphate [endoplasmic_reticulum]
   Genes: Cyp3a25

1319. Hydroxylation of lovastatin-hydroxyacid form to 6-beta-hydroxy-lovastatin-acid form
   Proton [endoplasmic_reticulum] + lovastatin-hydroxyacid form [endoplasmic_reticulum] + Nicotinamide Adenine Dinucleotide Phosphate - Reduced [endoplasmic_reticulum] + Oxygen [endoplasmic_reticulum] + 0.127608 prot_P56655 [cytoplasm] -> 6'-beta-hydroxy-lovastatin-acid form [endoplasmic_reticulum] + Water [endoplasmic_reticulum] + Nicotinamide Adenine Dinucleotide Phosphate [endoplasmic_reticulum]
   Genes: Cyp2c38

1320. Hydroxylation of lovastatin-hydroxyacid form to 6-beta-hydroxy-lovastatin-acid form
   Proton [endoplasmic_reticulum] + lovastatin-hydroxyacid form [endoplasmic_reticulum] + Nicotinamide Adenine Dinucleotide Phosphate - Reduced [endoplasmic_reticulum] + Oxygen [endoplasmic_reticulum] + 0.126443 prot_Q64458 [cytoplasm] -> 6'-beta-hydroxy-lovastatin-acid form [endoplasmic_reticulum] + Water [endoplasmic_reticulum] + Nicotinamide Adenine Dinucleotide Phosphate [endoplasmic_reticulum]
   Genes: Cyp2c29

1321. Hydroxylation of lovastatin-hydroxyacid form to 6-beta-hydroxy-lovastatin-acid form
   Proton [endoplasmic_reticulum] + lovastatin-hydroxyacid form [endoplasmic_reticulum] + Nicotinamide Adenine Dinucleotide Phosphate - Reduced [endoplasmic_reticulum] + Oxygen [endoplasmic_reticulum] + 0.126695 prot_P56656 [cytoplasm] -> 6'-beta-hydroxy-lovastatin-acid form [endoplasmic_reticulum] + Water [endoplasmic_reticulum] + Nicotinamide Adenine Dinucleotide Phosphate [endoplasmic_reticulum]
   Genes: Cyp2c39

1322. Hydroxylation of lovastatin-hydroxyacid form to 6-beta-hydroxy-lovastatin-acid form
   Proton [endoplasmic_reticulum] + lovastatin-hydroxyacid form [endoplasmic_reticulum] + Nicotinamide Adenine Dinucleotide Phosphate - Reduced [endoplasmic_reticulum] + Oxygen [endoplasmic_reticulum] + 0.526455 prot_Q3UW87 [cytoplasm] -> 6'-beta-hydroxy-lovastatin-acid form [endoplasmic_reticulum] + Water [endoplasmic_reticulum] + Nicotinamide Adenine Dinucleotide Phosphate [endoplasmic_reticulum]
   Genes: Cyp3a13

1323. Hydroxylation of lovastatin-hydroxyacid form to 6-beta-hydroxy-lovastatin-acid form
   Proton [endoplasmic_reticulum] + lovastatin-hydroxyacid form [endoplasmic_reticulum] + Nicotinamide Adenine Dinucleotide Phosphate - Reduced [endoplasmic_reticulum] + Oxygen [endoplasmic_reticulum] + 0.357375 prot_Q2KHL4 [cytoplasm] -> 6'-beta-hydroxy-lovastatin-acid form [endoplasmic_reticulum] + Water [endoplasmic_reticulum] + Nicotinamide Adenine Dinucleotide Phosphate [endoplasmic_reticulum]
   Genes: Cyp3a16

1324. Hydroxylation of lovastatin-hydroxyacid form to 6-beta-hydroxy-lovastatin-acid form
   Proton [endoplasmic_reticulum] + lovastatin-hydroxyacid form [endoplasmic_reticulum] + Nicotinamide Adenine Dinucleotide Phosphate - Reduced [endoplasmic_reticulum] + Oxygen [endoplasmic_reticulum] + 3.34191 prot_Q9EQW4 [cytoplasm] -> 6'-beta-hydroxy-lovastatin-acid form [endoplasmic_reticulum] + Water [endoplasmic_reticulum] + Nicotinamide Adenine Dinucleotide Phosphate [endoplasmic_reticulum]
   Genes: Cyp3a44

1325. Hydroxylation of lovastatin-hydroxyacid form to 6-beta-hydroxy-lovastatin-acid form
   Proton [endoplasmic_reticulum] + lovastatin-hydroxyacid form [endoplasmic_reticulum] + Nicotinamide Adenine Dinucleotide Phosphate - Reduced [endoplasmic_reticulum] + Oxygen [endoplasmic_reticulum] + 0.304686 prot_Q3UEN8 [cytoplasm] -> 6'-beta-hydroxy-lovastatin-acid form [endoplasmic_reticulum] + Water [endoplasmic_reticulum] + Nicotinamide Adenine Dinucleotide Phosphate [endoplasmic_reticulum]
   Genes: Cyp3a11

Subsystem: Drug metabolism